One subsystem of Achromobacter xylosoxidans GCA_001276315.1 (cristalzucsd/Achromobacter_xylosoxidans), a genome-scale metabolic model of Achromobacter xylosoxidans: 159 reactions and 31 genes.
The model file names no subsystems; reactions are grouped by the subsystem or pathway that their identifiers have in BiGG, VMH, KEGG or MetaCyc, so a group may be only a fragment of its pathway.

reaction | equation | compartment | EC | gene rule | PMID
Glycerophosphodiester phosphodiesterase (Glycerophosphocholine) | Sn-Glycero-3-phosphocholine + H2O => H+ + Glycerol 3-phosphate + Choline | cytoplasm | 3.1.4.46, 3.1.4.2 | G_KOQ55715__46__1 | -
Phosphatidylglycerol synthase (n-C18:0) | Glycerol 3-phosphate + CDP-1,2-dioctadecanoylglycerol => H+ + CMP + Phosphatidylglycerophosphate (dioctadecanoyl, n-C18:0) | cytoplasm | 2.7.8.5 | G_KOQ55440__46__1 | -
Phosphatidylglycerol phosphate phosphatase (n-C18:0) | H2O + Phosphatidylglycerophosphate (dioctadecanoyl, n-C18:0) => Phosphate + Phosphatidylglycerol (dioctadecanoyl, n-C18:0) | cytoplasm | 3.1.3.27 | G_KOQ59520__46__1 | -
Glycerol-3-phosphate acyltransferase (C14:1) | Glycerol 3-phosphate + Cis-tetradec-7-enoyl-[acyl-carrier protein] (n-C14:1) => 1-tetradec-7-enoyl-sn-glycerol 3-phosphate + Acyl carrier protein | cytoplasm | 2.3.1.15 | G_KOQ54579__46__1 | -
1-tetradec-7-enoyl-sn-glycerol 3-phosphate O-acyltransferase (n-C14:1) | Cis-tetradec-7-enoyl-[acyl-carrier protein] (n-C14:1) + 1-tetradec-7-enoyl-sn-glycerol 3-phosphate => 1,2-ditetradec-7-enoyl-sn-glycerol 3-phosphate + Acyl carrier protein | cytoplasm | 2.3.1.51 | G_KOQ55181__46__1 or G_KOQ56668__46__1 | -
CDP-diacylglycerol synthetase (n-C14:1) | H+ + 1,2-ditetradec-7-enoyl-sn-glycerol 3-phosphate + CTP => CDP-1,2-ditetradec-7-enoylglycerol + Diphosphate | cytoplasm | 2.7.7.41 | G_KOQ59194__46__1 | -
Phosphatidylglycerol synthase (n-C14:1) | Glycerol 3-phosphate + CDP-1,2-ditetradec-7-enoylglycerol => Phosphatidylglycerophosphate (ditetradec-7-enoyl, n-C14:1) + H+ + CMP | cytoplasm | - | G_KOQ59132__46__1 | -
Phosphatidylglycerol phosphate phosphatase (n-C14:1) | Phosphatidylglycerophosphate (ditetradec-7-enoyl, n-C14:1) + H2O => Phosphate + Phosphatidylglycerol (ditetradec-7-enoyl, n-C14:1) | cytoplasm | - | G_KOQ59520__46__1 | -
Phosphatidylserine syntase (n-C14:1) | L-Serine + CDP-1,2-ditetradec-7-enoylglycerol => H+ + CMP + Phosphatidylserine (ditetradec-7-enoyl, n-C14:1) | cytoplasm | - | G_KOQ60544__46__1 | -
Phosphatidylserine decarboxylase (n-C14:1) | H+ + Phosphatidylserine (ditetradec-7-enoyl, n-C14:1) => Phosphatidylethanolamine (ditetradec-7-enoyl, n-C14:1) + CO2 | cytoplasm | - | G_KOQ56046__46__1 | -
Glycerol-3-phosphate acyltransferase (C18:1) | Glycerol 3-phosphate + Cis-octadec-11-enoyl-[acyl-carrier protein] (n-C18:1) => 1-octadec-11-enoyl-sn-glycerol 3-phosphate + Acyl carrier protein | cytoplasm | 2.3.1.15 | G_KOQ54579__46__1 | -
1-octadec-7-enoyl-sn-glycerol 3-phosphate O-acyltransferase (n-C18:1) | 1-octadec-11-enoyl-sn-glycerol 3-phosphate + Cis-octadec-11-enoyl-[acyl-carrier protein] (n-C18:1) => 1,2-dioctadec-11-enoyl-sn-glycerol 3-phosphate + Acyl carrier protein | cytoplasm | 2.3.1.51 | G_KOQ55181__46__1 or G_KOQ56668__46__1 | -
CDP-diacylglycerol synthetase (n-C18:1) | H+ + 1,2-dioctadec-11-enoyl-sn-glycerol 3-phosphate + CTP => Diphosphate + CDP-1,2-dioctadec-11-enoylglycerol | cytoplasm | 2.7.7.41 | G_KOQ59194__46__1 | -
Phosphatidylglycerol synthase (n-C18:1) | Glycerol 3-phosphate + CDP-1,2-dioctadec-11-enoylglycerol => H+ + CMP + Phosphatidylglycerophosphate (dioctadec-11-enoyl, n-C18:1) | cytoplasm | 2.7.8.5 | G_KOQ55440__46__1 | -
Phosphatidylglycerol phosphate phosphatase (n-C18:1) | H2O + Phosphatidylglycerophosphate (dioctadec-11-enoyl, n-C18:1) => Phosphate + Phosphatidylglycerol (dioctadec-11-enoyl, n-C18:1) | cytoplasm | 3.1.3.27 | G_KOQ59520__46__1 | -
Cyclopropane fatty acid synthase (Phosphatidylglycerol, n-C18:0) | 2 S-Adenosyl-L-methionine + Phosphatidylglycerol (dioctadec-11-enoyl, n-C18:1) => 2 H+ + 2 S-Adenosyl-L-homocysteine + Cyclopropane phosphatidylglycerol (dioctadec-11,12-cyclo-anoyl, n-C18:0 cyclo) | cytoplasm | 2.1.1.79 | G_KOQ58406__46__1 or G_KOQ57133__46__1 | -
Phosphatidylserine syntase (n-C18:1) | L-Serine + CDP-1,2-dioctadec-11-enoylglycerol => H+ + Phosphatidylserine (dioctadec-11-enoyl, n-C18:1) + CMP | cytoplasm | 2.7.8.8 | G_KOQ60544__46__1 | -
Phosphatidylserine decarboxylase (n-C18:1) | H+ + Phosphatidylserine (dioctadec-11-enoyl, n-C18:1) => Phosphatidylethanolamine (dioctadec-11-enoyl, n-C18:1) + CO2 | cytoplasm | 4.1.1.65 | G_KOQ56046__46__1 | -
Cyclopropane fatty acid synthase (Phosphatidylethanolamine, n-C18:0) | 2 S-Adenosyl-L-methionine + Phosphatidylethanolamine (dioctadec-11-enoyl, n-C18:1) => 2 H+ + 2 S-Adenosyl-L-homocysteine + Cyclopropane phosphatidylethanolamine (dioctadec-11,12-cyclo-anoyl, n-C18:0 cyclo) | cytoplasm | 2.1.1.79 | G_KOQ58406__46__1 or G_KOQ57133__46__1 | -
Glycerol-3-phosphate acyltransferase (C14:0) | Glycerol 3-phosphate + Myristoyl-ACP (n-C14:0ACP) => 1-tetradecanoyl-sn-glycerol 3-phosphate + Acyl carrier protein | cytoplasm | 2.3.1.15 | G_KOQ54575__46__1 | -
1-tetradecanoyl-sn-glycerol 3-phosphate O-acyltransferase (n-C14:0) | 1-tetradecanoyl-sn-glycerol 3-phosphate + Myristoyl-ACP (n-C14:0ACP) => 1,2-ditetradecanoyl-sn-glycerol 3-phosphate + Acyl carrier protein | cytoplasm | 2.3.1.51 | G_KOQ55181__46__1 or G_KOQ56668__46__1 | -
CDP-diacylglycerol synthetase (n-C14:0) | H+ + CTP + 1,2-ditetradecanoyl-sn-glycerol 3-phosphate => CDP-1,2-ditetradecanoylglycerol + Diphosphate | cytoplasm | 2.7.7.41 | G_KOQ59194__46__1 | -
Phosphatidylglycerol synthase (n-C14:0) | Glycerol 3-phosphate + CDP-1,2-ditetradecanoylglycerol => H+ + Phosphatidylglycerophosphate (ditetradecanoyl, n-C14:0) + CMP | cytoplasm | - | G_KOQ55440__46__1 | -
Phosphatidylglycerol phosphate phosphatase (n-C14:0) | Phosphatidylglycerophosphate (ditetradecanoyl, n-C14:0) + H2O => Phosphate + Phosphatidylglycerol (ditetradecanoyl, n-C14:0) | cytoplasm | - | G_KOQ59520__46__1 | -
Glycerol-3-phosphate acyltransferase (C16:0) | Glycerol 3-phosphate + Palmitoyl-ACP (n-C16:0ACP) => 1-hexadecanoyl-sn-glycerol 3-phosphate + Acyl carrier protein | cytoplasm | 2.3.1.15 | G_KOQ54579__46__1 | -
1-hexadecanoyl-sn-glycerol 3-phosphate O-acyltransferase (n-C16:0) | 1-hexadecanoyl-sn-glycerol 3-phosphate + Palmitoyl-ACP (n-C16:0ACP) => 1,2-dihexadecanoyl-sn-glycerol 3-phosphate + Acyl carrier protein | cytoplasm | 2.3.1.51 | G_KOQ55181__46__1 or G_KOQ56668__46__1 | -
CDP-diacylglycerol synthetase (n-C16:0) | 1,2-dihexadecanoyl-sn-glycerol 3-phosphate + H+ + CTP => Diphosphate + CDP-1,2-dihexadecanoylglycerol | cytoplasm | 2.7.7.41 | G_KOQ59194__46__1 | -
Phosphatidylglycerol synthase (n-C16:0) | Glycerol 3-phosphate + CDP-1,2-dihexadecanoylglycerol => H+ + Phosphatidylglycerophosphate (dihexadecanoyl, n-C16:0) + CMP | cytoplasm | 2.7.8.5 | G_KOQ55440__46__1 | -
Phosphatidylglycerol phosphate phosphatase (n-C16:0) | Phosphatidylglycerophosphate (dihexadecanoyl, n-C16:0) + H2O => Phosphate + Phosphatidylglycerol (dihexadecanoyl, n-C16:0) | cytoplasm | 3.1.3.27 | G_KOQ59520__46__1 | -
Phosphatidylserine syntase (n-C16:0) | L-Serine + CDP-1,2-dihexadecanoylglycerol => H+ + Phosphatidylserine (dihexadecanoyl, n-C16:0) + CMP | cytoplasm | 2.7.8.8 | G_KOQ60544__46__1 | -
Phosphatidylserine decarboxylase (n-C16:0) | H+ + Phosphatidylserine (dihexadecanoyl, n-C16:0) => Phosphatidylethanolamine (dihexadecanoyl, n-C16:0) + CO2 | cytoplasm | 4.1.1.65 | G_KOQ56046__46__1 | -
Glycerol-3-phosphate acyltransferase (C16:1) | Glycerol 3-phosphate + Cis-hexadec-9-enoyl-[acyl-carrier protein] (n-C16:1) => 1-hexadec-9-enoyl-sn-glycerol 3-phosphate + Acyl carrier protein | cytoplasm | 2.3.1.15 | G_KOQ54579__46__1 | -
1-hexadec-7-enoyl-sn-glycerol 3-phosphate O-acyltransferase (n-C16:1) | Cis-hexadec-9-enoyl-[acyl-carrier protein] (n-C16:1) + 1-hexadec-9-enoyl-sn-glycerol 3-phosphate => 1,2-dihexadec-9-enoyl-sn-glycerol 3-phosphate + Acyl carrier protein | cytoplasm | 2.3.1.51 | G_KOQ55181__46__1 or G_KOQ56668__46__1 | -
CDP-diacylglycerol synthetase (n-C16:1) | H+ + CTP + 1,2-dihexadec-9-enoyl-sn-glycerol 3-phosphate => CDP-1,2-dihexadec-9-enoylglycerol + Diphosphate | cytoplasm | 2.7.7.41 | G_KOQ59194__46__1 | -
Phosphatidylserine syntase (n-C16:1) | CDP-1,2-dihexadec-9-enoylglycerol + L-Serine => H+ + Phosphatidylserine (dihexadec-9-enoyl, n-C16:1) + CMP | cytoplasm | 2.7.8.8 | G_KOQ60544__46__1 | -
Phosphatidylserine decarboxylase (n-C16:1) | H+ + Phosphatidylserine (dihexadec-9-enoyl, n-C16:1) => Phosphatidylethanolamine (dihexadec-9enoyl, n-C16:1) + CO2 | cytoplasm | 4.1.1.65 | G_KOQ56046__46__1 | -
Cyclopropane fatty acid synthase (Phosphatidylethanolamine, n-C16:0) | 2 S-Adenosyl-L-methionine + Phosphatidylethanolamine (dihexadec-9enoyl, n-C16:1) => 2 H+ + Cyclopropane phosphatidylethanolamine (dihexadec-9,10-cyclo-anoyl, n-C16:0 cyclo) + 2 S-Adenosyl-L-homocysteine | cytoplasm | 2.1.1.79 | G_KOQ58406__46__1 or G_KOQ57133__46__1 | -
Phosphatidylglycerol synthase (n-C16:1) | CDP-1,2-dihexadec-9-enoylglycerol + Glycerol 3-phosphate => H+ + Phosphatidylglycerophosphate (dihexadec-9-enoyl, n-C16:1) + CMP | cytoplasm | 2.7.8.5 | G_KOQ55440__46__1 | -
Phosphatidylglycerol phosphate phosphatase (n-C16:1) | Phosphatidylglycerophosphate (dihexadec-9-enoyl, n-C16:1) + H2O => Phosphatidylglycerol (dihexadec-9-enoyl, n-C16:1) + Phosphate | cytoplasm | 3.1.3.27 | G_KOQ59520__46__1 | -
Cyclopropane fatty acid synthase (Phosphatidylglycerol, n-C16:0) | Phosphatidylglycerol (dihexadec-9-enoyl, n-C16:1) + 2 S-Adenosyl-L-methionine => 2 H+ + 2 S-Adenosyl-L-homocysteine + Cyclopropane phosphatidylglycerol (dihexadec-9,10-cyclo-anoyl, n-C16:0 cyclo) | cytoplasm | 2.1.1.79 | G_KOQ58406__46__1 or G_KOQ57133__46__1 | -
Glycerol-3-phosphate acyltransferase (C12:0) | Glycerol 3-phosphate + Dodecanoyl-ACP (n-C12:0ACP) => 1-dodecanoyl-sn-glycerol 3-phosphate + Acyl carrier protein | cytoplasm | 2.3.1.15 | G_KOQ54579__46__1 | -
1-tetradecanoyl-sn-glycerol 3-phosphate O-acyltransferase (n-C12:0) | Dodecanoyl-ACP (n-C12:0ACP) + 1-dodecanoyl-sn-glycerol 3-phosphate => 1,2-didodecanoyl-sn-glycerol 3-phosphate + Acyl carrier protein | cytoplasm | 2.3.1.51 | G_KOQ55181__46__1 or G_KOQ56668__46__1 | -
CDP-diacylglycerol synthetase (n-C12:0) | H+ + CTP + 1,2-didodecanoyl-sn-glycerol 3-phosphate => CDP-1,2-didodecanoylglycerol + Diphosphate | cytoplasm | 2.7.7.41 | G_KOQ59194__46__1 | -
Phosphatidylglycerol synthase (n-C12:0) | CDP-1,2-didodecanoylglycerol + Glycerol 3-phosphate => H+ + CMP + Phosphatidylglycerophosphate (didodecanoyl, n-C12:0) | cytoplasm | 2.7.8.5 | G_KOQ55440__46__1 | -
Phosphatidylglycerol phosphate phosphatase (n-C14:0) | H2O + Phosphatidylglycerophosphate (didodecanoyl, n-C12:0) => Phosphate + Phosphatidylglycerol (didodecanoyl, n-C12:0) | cytoplasm | 3.1.3.27 | G_KOQ59520__46__1 | -
Phosphatidylserine syntase (n-C12:0) | CDP-1,2-didodecanoylglycerol + L-Serine => H+ + Phosphatidylserine (didodecanoyl, n-C12:0) + CMP | cytoplasm | 2.7.8.8 | G_KOQ60544__46__1 | -
Phosphatidylserine decarboxylase (n-C12:0) | H+ + Phosphatidylserine (didodecanoyl, n-C12:0) => Phosphatidylethanolamine (didodecanoyl, n-C12:0) + CO2 | cytoplasm | 4.1.1.65 | G_KOQ56046__46__1 | -
Acyl-phosphate:glycerol-3-phosphate acyltransferase (C12:0) | Glycerol 3-phosphate + Dodecanoly-phosphate (n-C12:0) => H+ + Phosphate + 1-dodecanoyl-sn-glycerol 3-phosphate | cytoplasm | - | G_KOQ53619__46__1 | -
Acyl-phosphate:glycerol-3-phosphate acyltransferase (C18:0) | Glycerol 3-phosphate + Octadecanoyl-phosphate (n-C18:0) => H+ + Phosphate + 1-octadecanoyl-sn-glycerol 3-phosphate | cytoplasm | - | G_KOQ53619__46__1 | -
1-octadecanoyl-sn-glycerol 3-phosphate O-acyltransferase (n-C18:0) | Octadecanoyl-ACP (n-C18:0ACP) + 1-octadecanoyl-sn-glycerol 3-phosphate => 1,2-dioctadecanoyl-sn-glycerol 3-phosphate + Acyl carrier protein | cytoplasm | 2.3.1.51 | G_KOQ55181__46__1 or G_KOQ56668__46__1 | -
CDP-diacylglycerol synthetase (n-C18:0) | H+ + CTP + 1,2-dioctadecanoyl-sn-glycerol 3-phosphate => CDP-1,2-dioctadecanoylglycerol + Diphosphate | cytoplasm | 2.7.7.41 | G_KOQ59194__46__1 | -
Phosphatidylserine syntase (n-C18:0) | L-Serine + CDP-1,2-dioctadecanoylglycerol => H+ + Phosphatidylserine (dioctadecanoyl, n-C18:0) + CMP | cytoplasm | 2.7.8.8 | G_KOQ60544__46__1 | -
Phosphatidylserine decarboxylase (n-C18:0) | H+ + Phosphatidylserine (dioctadecanoyl, n-C18:0) => Phosphatidylethanolamine (dioctadecanoyl, n-C18:0) + CO2 | cytoplasm | 4.1.1.65 | G_KOQ56046__46__1 | -
Acyl-phosphate:glycerol-3-phosphate acyltransferase (C16:1) | Glycerol 3-phosphate + Hexadecanoyl-phosphate (n-C16:1) => H+ + Phosphate + 1-hexadec-9-enoyl-sn-glycerol 3-phosphate | cytoplasm | - | G_KOQ53619__46__1 | -
Acyl-phosphate:glycerol-3-phosphate acyltransferase (C16:0) | Glycerol 3-phosphate + Hexadecanoyl-phosphate (n-C16:0) => H+ + 1-hexadecanoyl-sn-glycerol 3-phosphate + Phosphate | cytoplasm | - | G_KOQ53619__46__1 | -
Acyl-phosphate:glycerol-3-phosphate acyltransferase (C18:1) | Glycerol 3-phosphate + Octadecanoyl-phosphate (n-C18:1) => 1-octadec-11-enoyl-sn-glycerol 3-phosphate + H+ + Phosphate | cytoplasm | - | G_KOQ53619__46__1 | -
Acyl-phosphate:glycerol-3-phosphate acyltransferase (C14:1) | Glycerol 3-phosphate + Tetradecanoyl-phosphate (n-C14:1) => H+ + Phosphate + 1-tetradec-7-enoyl-sn-glycerol 3-phosphate | cytoplasm | - | G_KOQ53619__46__1 | -
Acyl-phosphate:glycerol-3-phosphate acyltransferase (C14:0) | Glycerol 3-phosphate + Tetradecanoyl-phosphate (n-C14:0) => H+ + Phosphate + 1-tetradecanoyl-sn-glycerol 3-phosphate | cytoplasm | - | G_KOQ53619__46__1 | -
Glycerol-3-phosphate acyltransferase (C18:0) | Glycerol 3-phosphate + Octadecanoyl-ACP (n-C18:0ACP) => 1-octadecanoyl-sn-glycerol 3-phosphate + Acyl carrier protein | cytoplasm | 2.3.1.15 | G_KOQ53619__46__1 | -
Glycerophosphodiester phosphodiesterase (Glycerophosphoinositol) | H2O + Sn-Glycero-3-phospho-1-inositol => H+ + Glycerol 3-phosphate + Myo-Inositol | cytoplasm | 3.1.4.44 | G_KOQ55715__46__1 | -
Glycerophosphodiester phosphodiesterase (Glycerophosphocholine) | H2O + Sn-Glycero-3-phosphocholine => H+ + Choline + Glycerol 3-phosphate | periplasm | 3.1.4.46, 3.1.4.2 | G_KOQ55715__46__1 | -
Glycerophosphodiester phosphodiesterase (Glycerophosphoserine) | H2O + Glycerophosphoserine => H+ + L-Serine + Glycerol 3-phosphate | periplasm | 3.1.4.46 | G_KOQ55715__46__1 | -
Glycerophosphodiester phosphodiesterase (Glycerophosphoglycerol) | Glycerophosphoglycerol + H2O => H+ + Glycerol 3-phosphate + Glycerol | cytoplasm | 3.1.4.46 | G_KOQ55715__46__1 | -
Lysophospholipase L2 (2-acylglycerophosphoethanolamine, n-C18:0) | H2O + 2-Acyl-sn-glycero-3-phosphoethanolamine (n-C18:0) => H+ + Octadecanoate (n-C18:0) + Sn-Glycero-3-phosphoethanolamine | cytoplasm | 3.1.1.5 | G_KOQ57821__46__1 | -
Glycerophosphodiester phosphodiesterase (Glycerophosphoethanolamine) | Sn-Glycero-3-phosphoethanolamine + H2O => H+ + Glycerol 3-phosphate + Ethanolamine | cytoplasm | 3.1.4.46, 3.1.4.2 | G_KOQ55715__46__1 | -
2-acyl-glycerophospho-glycerol acyltransferase (n-C18:0) | Octadecanoate (n-C18:0) + 2-Acyl-sn-glycero-3-phosphoglycerol (n-C18:0) + ATP => Diphosphate + Phosphatidylglycerol (dioctadecanoyl, n-C18:0) + AMP | cytoplasm | - | G_KOQ55199__46__1 | -
2-acyl-glycerophospho-ethanolamine acyltransferase (n-C18:0) | Octadecanoate (n-C18:0) + ATP + 2-Acyl-sn-glycero-3-phosphoethanolamine (n-C18:0) => Diphosphate + Phosphatidylethanolamine (dioctadecanoyl, n-C18:0) + AMP | cytoplasm | 2.3.1.40 | G_KOQ56437__46__1 or G_KOQ58841__46__1 or G_KOQ55052__46__1 or G_KOQ60836__46__1 or G_KOQ55516__46__1 or G_KOQ55199__46__1 | -
Apolipoprotein N-acyltransferase (phosphatidylethanolamine, periplasm) | Applipoprotein + Phosphatidylethanolamine (dihexadecanoyl, n-C16:0) => Lipoprotein + 2-Acyl-sn-glycero-3-phosphoethanolamine (n-C16:0) | periplasm | - | G_KOQ56567__46__1 | -
Phosphatidylglycerol phosphate phosphatase (periplasm, n-C14:0) | H2O + Phosphatidylglycerophosphate (ditetradecanoyl, n-C14:0) => Phosphatidylglycerol (ditetradecanoyl, n-C14:0) + Phosphate | periplasm | - | G_KOQ59520__46__1 | -
Cardiolipin synthase (periplasmic, n-C14:0) | 2 Phosphatidylglycerol (ditetradecanoyl, n-C14:0) <=> Cardiolipin (tetratetradecanoyl, n-C14:0) + Glycerol | periplasm | - | G_KOQ61303__46__1 or G_KOQ59134__46__1 or G_KOQ54545__46__1 | -
Cardiolipin synthase (periplasmic, n-C18:1) | 2 Phosphatidylglycerol (dioctadec-11-enoyl, n-C18:1) <=> Glycerol + Cardiolipin (tetraoctadec-11-enoyl, n-C18:1) | periplasm | - | G_KOQ61303__46__1 or G_KOQ54545__46__1 | -
Cardiolipin synthase (periplasmic, n-C14:1) | 2 Phosphatidylglycerol (ditetradec-7-enoyl, n-C14:1) <=> Cardiolipin (tetratetradec-7-enoyl, n-C14:1) + Glycerol | periplasm | - | G_KOQ61303__46__1 or G_KOQ59134__46__1 or G_KOQ54545__46__1 | -
Cardiolipin synthase (periplasmic, n-C16:1) | 2 Phosphatidylglycerol (dihexadec-9-enoyl, n-C16:1) <=> Glycerol + Cardiolipin (tetrahexadec-9-enoyl, n-C16:1) | periplasm | - | - | -
Cardiolipin hydrolase (periplasm, n-C16:1) | H2O + Cardiolipin (tetrahexadec-9-enoyl, n-C16:1) => H+ + 1,2-dihexadec-9-enoyl-sn-glycerol 3-phosphate + Phosphatidylglycerol (dihexadec-9-enoyl, n-C16:1) | periplasm | - | - | -
Cardiolipin synthase (periplasmic, n-C18:0) | 2 Phosphatidylglycerol (dioctadecanoyl, n-C18:0) <=> Glycerol + Cardiolipin (tetraoctadecanoyl, n-C18:0) | periplasm | - | G_KOQ61303__46__1 | -
Cardiolipin synthase (periplasmic, n-C12:0) | 2 Phosphatidylglycerol (didodecanoyl, n-C12:0) <=> Cardiolipin (tetradodecanoyl, n-C12:0) + Glycerol | periplasm | - | G_KOQ61303__46__1 | -
Cardiolipin synthase (periplasmic, n-C16:0) | 2 Phosphatidylglycerol (dihexadecanoyl, n-C16:0) <=> Glycerol + Cardiolipin (tetrahexadecanoyl, n-C16:0) | periplasm | - | G_KOQ61303__46__1 | -
Phosphatidylglycerol phosphate phosphatase (periplasm, n-C14:1) | H2O + Phosphatidylglycerophosphate (ditetradec-7-enoyl, n-C14:1) => Phosphatidylglycerol (ditetradec-7-enoyl, n-C14:1) + Phosphate | periplasm | - | G_KOQ59520__46__1 | -
Phospholipase A2 (phosphatidylglycerol, n-C14:1) (periplasm) | H2O + Phosphatidylglycerol (ditetradec-7-enoyl, n-C14:1) => H+ + Tetradecenoate (n-C14:1) + 1-Acyl-sn-glycero-3-phosphoglycerol (n-C14:1) | periplasm | - | G_KOQ56181__46__1 | -
Lysophospholipase L1 (2-acylglycerophosphoglycerol, n-C14:1) (periplasm) | H2O + 1-Acyl-sn-glycero-3-phosphoglycerol (n-C14:1) => H+ + Tetradecenoate (n-C14:1) + Glycerophosphoglycerol | periplasm | - | G_KOQ55712__46__1 | -
Glycerophosphodiester phosphodiesterase (Glycerophosphoglycerol) | H2O + Glycerophosphoglycerol => H+ + Glycerol + Glycerol 3-phosphate | periplasm | 3.1.4.46 | G_KOQ55715__46__1 | -
Phosphatidylglycerol phosphate phosphatase (periplasm, n-C16:0) | H2O + Phosphatidylglycerophosphate (dihexadecanoyl, n-C16:0) => Phosphatidylglycerol (dihexadecanoyl, n-C16:0) + Phosphate | periplasm | 3.1.3.27 | G_KOQ59520__46__1 | -
Phosphatidylglycerol phosphate phosphatase (periplasm, n-C18:0) | H2O + Phosphatidylglycerophosphate (dioctadecanoyl, n-C18:0) => Phosphatidylglycerol (dioctadecanoyl, n-C18:0) + Phosphate | periplasm | 3.1.3.27 | G_KOQ59520__46__1 | -
Lysophospholipase L2 (2-acylglycerophosphotidate, n-C14:1) | 2-tetradec-7-enoyl-sn-glycerol 3-phosphate + H2O => 2 H+ + Glycerol 3-phosphate + Tetradecenoate (n-C14:1) | cytoplasm | 3.1.1.5 | G_KOQ57821__46__1 | -
2-acyl-glycerophospho-ethanolamine acyltransferase (n-C14:1) | ATP + Tetradecenoate (n-C14:1) + 2-Acyl-sn-glycero-3-phosphoethanolamine (n-C14:1) => Phosphatidylethanolamine (ditetradec-7-enoyl, n-C14:1) + Diphosphate + AMP | cytoplasm | - | G_KOQ55199__46__1 | -
2-acyl-glycerophospho-glycerol acyltransferase (n-C14:1) | ATP + 2-Acyl-sn-glycero-3-phosphoglycerol (n-C14:1) + Tetradecenoate (n-C14:1) => Diphosphate + Phosphatidylglycerol (ditetradec-7-enoyl, n-C14:1) + AMP | cytoplasm | - | G_KOQ56437__46__1 or G_KOQ58841__46__1 or G_KOQ55052__46__1 or G_KOQ60836__46__1 or G_KOQ55516__46__1 or G_KOQ55199__46__1 | -
Glycerophosphodiester phosphodiesterase (Glycerophosphoserine) | Glycerophosphoserine + H2O => H+ + Glycerol 3-phosphate + L-Serine | cytoplasm | 3.1.4.46 | G_KOQ55715__46__1 | -
Aldose reductase (acetol) | H+ + NADH + Acetol cytosol => NAD+ + (R)-Propane-1,2-diol | cytoplasm | - | G_KOQ61256__46__1 | -
Diacylglycerol kinase (n-C12:0) | ATP + 1,2-Diacyl-sn-glycerol (didodecanoyl, n-C12:0) => H+ + ADP + 1,2-didodecanoyl-sn-glycerol 3-phosphate | cytoplasm | - | G_KOQ60722__46__1 | -
Phosphatidylserine decarboxylase (n-C14:0) | H+ + Phosphatidylserine (ditetradecanoyl, n-C14:0) => Phosphatidylethanolamine (ditetradecanoyl, n-C14:0) + CO2 | cytoplasm | - | G_KOQ56046__46__1 | -
Lysophospholipase L1 (2-acylglycerophosphotidate, n-C14:1) (periplasm) | H2O + 1-tetradec-7-enoyl-sn-glycerol 3-phosphate => H+ + Tetradecenoate (n-C14:1) + Glycerol 3-phosphate | periplasm | 3.1.1.5 | G_KOQ57821__46__1 | -
Lysophospholipase L1 (2-acylglycerophosphotidate, n-C18:0) (periplasm) | 1-octadecanoyl-sn-glycerol 3-phosphate + H2O => H+ + Octadecanoate (n-C18:0) + Glycerol 3-phosphate | periplasm | 3.1.1.5 | G_KOQ57821__46__1 | -
Phosphatidylglycerol phosphate phosphatase (periplasm, n-C14:0) | H2O + Phosphatidylglycerophosphate (didodecanoyl, n-C12:0) => Phosphatidylglycerol (didodecanoyl, n-C12:0) + Phosphate | periplasm | 3.1.3.27 | G_KOQ59520__46__1 | -
Phosphatidylglycerol phosphate phosphatase (periplasm, n-C18:1) | H2O + Phosphatidylglycerophosphate (dioctadec-11-enoyl, n-C18:1) => Phosphatidylglycerol (dioctadec-11-enoyl, n-C18:1) + Phosphate | periplasm | 3.1.3.27 | G_KOQ59520__46__1 | -
Lysophospholipase L2 (2-acylglycerophosphoethanolamine, n-C16:0) | 2-Acyl-sn-glycero-3-phosphoethanolamine (n-C16:0) + H2O => H+ + Sn-Glycero-3-phosphoethanolamine + Hexadecanoate (n-C16:0) | cytoplasm | 3.1.1.5 | G_KOQ57821__46__1 | -
2-acyl-glycerophospho-ethanolamine acyltransferase (n-C16:0) | ATP + 2-Acyl-sn-glycero-3-phosphoethanolamine (n-C16:0) + Hexadecanoate (n-C16:0) => Diphosphate + Phosphatidylethanolamine (dihexadecanoyl, n-C16:0) + AMP | cytoplasm | 2.3.1.40 | G_KOQ56437__46__1 or G_KOQ58841__46__1 or G_KOQ55052__46__1 or G_KOQ60836__46__1 or G_KOQ55516__46__1 or G_KOQ55199__46__1 | -
2-acyl-glycerophospho-glycerol acyltransferase (n-C16:0) | ATP + 2-Acyl-sn-glycero-3-phosphoglycerol (n-C16:0) + Hexadecanoate (n-C16:0) => Diphosphate + Phosphatidylglycerol (dihexadecanoyl, n-C16:0) + AMP | cytoplasm | - | G_KOQ55199__46__1 | -
Diacylglycerol kinase (n-C14:0) | ATP + 1,2-Diacyl-sn-glycerol (ditetradecanoyl, n-C14:0) => H+ + ADP + 1,2-ditetradecanoyl-sn-glycerol 3-phosphate | cytoplasm | - | G_KOQ59524__46__1 | -
Diacylglycerol kinase (n-C16:0) | ATP + 1,2-Diacyl-sn-glycerol (dihexadecanoyl, n-C16:0) => 1,2-dihexadecanoyl-sn-glycerol 3-phosphate + H+ + ADP | cytoplasm | 2.7.1.107 | G_KOQ59524__46__1 | -
Diacylglycerol kinase (n-C14:1) | ATP + 1,2-Diacyl-sn-glycerol (ditetradec-7-enoyl, n-C14:1) => H+ + 1,2-ditetradec-7-enoyl-sn-glycerol 3-phosphate + ADP | cytoplasm | - | G_KOQ59524__46__1 | -
Diacylglycerol kinase (n-C16:1) | ATP + 1,2-Diacyl-sn-glycerol (dihexadec-9-enoyl, n-C16:1) => H+ + ADP + 1,2-dihexadec-9-enoyl-sn-glycerol 3-phosphate | cytoplasm | - | G_KOQ59524__46__1 | -
Phosphatidylglycerol phosphate phosphatase (periplasm, n-C16:1) | H2O + Phosphatidylglycerophosphate (dihexadec-9-enoyl, n-C16:1) => Phosphatidylglycerol (dihexadec-9-enoyl, n-C16:1) + Phosphate | periplasm | 3.1.3.27 | G_KOQ59520__46__1 | -
Diacylglycerol kinase (n-C18:0) | ATP + 1,2-Diacyl-sn-glycerol (dioctadecanoyl, n-C18:0) => H+ + ADP + 1,2-dioctadecanoyl-sn-glycerol 3-phosphate | cytoplasm | - | G_KOQ59524__46__1 | -
Diacylglycerol kinase (n-C18:1) | ATP + 1,2-Diacyl-sn-glycerol (dioctadec-11-enoyl, n-C18:1) => H+ + 1,2-dioctadec-11-enoyl-sn-glycerol 3-phosphate + ADP | cytoplasm | - | G_KOQ59524__46__1 | -
Lysophospholipase L1 (2-acylglycerophosphotidate, n-C12:0) (periplasm) | 1-dodecanoyl-sn-glycerol 3-phosphate + H2O => H+ + Dodecanoate (n-C12:0) + Glycerol 3-phosphate | periplasm | 3.1.1.5 | G_KOQ57821__46__1 | -
Lysophospholipase L1 (2-acylglycerophosphotidate, n-C14:0) (periplasm) | H2O + 1-tetradecanoyl-sn-glycerol 3-phosphate => H+ + Tetradecanoate (n-C14:0) + Glycerol 3-phosphate | periplasm | 3.1.1.5 | G_KOQ57821__46__1 | -
Lysophospholipase L2 (2-acylglycerophosphotidate, n-C12:0) | 2-dodecanoyl-sn-glycerol 3-phosphate + H2O => 2 H+ + Glycerol 3-phosphate + Dodecanoate (n-C12:0) | cytoplasm | 3.1.1.5 | G_KOQ57821__46__1 | -
2-acyl-glycerophospho-ethanolamine acyltransferase (n-C12:0) | 2-Acyl-sn-glycero-3-phosphoethanolamine (n-C12:0) + ATP + Dodecanoate (n-C12:0) => Phosphatidylethanolamine (didodecanoyl, n-C12:0) + Diphosphate + AMP | cytoplasm | - | G_KOQ56437__46__1 or G_KOQ58841__46__1 or G_KOQ55052__46__1 or G_KOQ60836__46__1 or G_KOQ55516__46__1 or G_KOQ55199__46__1 | -
2-acyl-glycerophospho-glycerol acyltransferase (n-C12:0) | 2-Acyl-sn-glycero-3-phosphoglycerol (n-C12:0) + ATP + Dodecanoate (n-C12:0) => Phosphatidylglycerol (didodecanoyl, n-C12:0) + Diphosphate + AMP | cytoplasm | - | G_KOQ56437__46__1 or G_KOQ58841__46__1 or G_KOQ55052__46__1 or G_KOQ60836__46__1 or G_KOQ55516__46__1 or G_KOQ55199__46__1 | -
Lysophospholipase L1 (2-acylglycerophosphotidate, n-C16:1) (periplasm) | H2O + 1-hexadec-9-enoyl-sn-glycerol 3-phosphate => H+ + Glycerol 3-phosphate + Hexadecenoate (n-C16:1) | periplasm | - | G_KOQ57821__46__1 | -
Lysophospholipase L1 (2-acylglycerophosphotidate, n-C16:0) (periplasm) | H2O + 1-hexadecanoyl-sn-glycerol 3-phosphate => Hexadecanoate (n-C16:0) + H+ + Glycerol 3-phosphate | periplasm | 3.1.1.5 | G_KOQ57821__46__1 | -
Lysophospholipase L2 (2-acylglycerophosphotidate, n-C14:0) | 2-tetradecanoyl-sn-glycerol 3-phosphate + H2O => 2 H+ + Glycerol 3-phosphate + Tetradecanoate (n-C14:0) | cytoplasm | 3.1.1.5 | G_KOQ57821__46__1 | -
2-acyl-glycerophospho-ethanolamine acyltransferase (n-C14:0) | 2-Acyl-sn-glycero-3-phosphoethanolamine (n-C14:0) + ATP + Tetradecanoate (n-C14:0) => Diphosphate + Phosphatidylethanolamine (ditetradecanoyl, n-C14:0) + AMP | cytoplasm | - | G_KOQ56437__46__1 or G_KOQ58841__46__1 or G_KOQ55052__46__1 or G_KOQ60836__46__1 or G_KOQ55516__46__1 or G_KOQ55199__46__1 | -
2-acyl-glycerophospho-glycerol acyltransferase (n-C14:0) | ATP + Tetradecanoate (n-C14:0) + 2-Acyl-sn-glycero-3-phosphoglycerol (n-C14:0) => Diphosphate + AMP + Phosphatidylglycerol (ditetradecanoyl, n-C14:0) | cytoplasm | - | G_KOQ56437__46__1 or G_KOQ58841__46__1 or G_KOQ55052__46__1 or G_KOQ60836__46__1 or G_KOQ55516__46__1 or G_KOQ55199__46__1 | -
Lysophospholipase L2 (2-acylglycerophosphotidate, n-C16:0) | 2-hexadecanoyl-sn-glycerol 3-phosphate + H2O => 2 H+ + Glycerol 3-phosphate + Hexadecanoate (n-C16:0) | cytoplasm | 3.1.1.5 | G_KOQ57821__46__1 | -
Lysophospholipase L2 (2-acylglycerophosphotidate, n-C16:1) | H2O + 2-hexadec-9-enoyl-sn-glycerol 3-phosphate => 2 H+ + Hexadecenoate (n-C16:1) + Glycerol 3-phosphate | cytoplasm | - | G_KOQ57821__46__1 | -
2-acyl-glycerophospho-ethanolamine acyltransferase (n-C16:1) | Hexadecenoate (n-C16:1) + ATP + 2-Acyl-sn-glycero-3-phosphoethanolamine (n-C16:1) => Diphosphate + Phosphatidylethanolamine (dihexadec-9enoyl, n-C16:1) + AMP | cytoplasm | - | G_KOQ55199__46__1 | -
2-acyl-glycerophospho-glycerol acyltransferase (n-C16:1) | Hexadecenoate (n-C16:1) + ATP + 2-Acyl-sn-glycero-3-phosphoglycerol (n-C16:1) => Phosphatidylglycerol (dihexadec-9-enoyl, n-C16:1) + Diphosphate + AMP | cytoplasm | - | G_KOQ56437__46__1 or G_KOQ58841__46__1 or G_KOQ55052__46__1 or G_KOQ60836__46__1 or G_KOQ55516__46__1 or G_KOQ55199__46__1 | -
Lysophospholipase L2 (2-acylglycerophosphotidate, n-C18:0) | 2-octadecanoyl-sn-glycerol 3-phosphate + H2O => 2 H+ + Glycerol 3-phosphate + Octadecanoate (n-C18:0) | cytoplasm | 3.1.1.5 | G_KOQ57821__46__1 | -
Acyl-(acyl carrier protein):phosphate acyltransferase (C14:0) | H+ + Phosphate + Myristoyl-ACP (n-C14:0ACP) => Tetradecanoyl-phosphate (n-C14:0) + Acyl carrier protein | cytoplasm | - | G_KOQ54579__46__1 and G_KOQ54575__46__1 | -
Acylphosphatase (C14:0) | Tetradecanoyl-phosphate (n-C14:0) + H2O => 2 H+ + Phosphate + Tetradecanoate (n-C14:0) | cytoplasm | - | G_KOQ56812__46__1 | -
Acyl-(acyl carrier protein):phosphate acyltransferase (C14:1) | H+ + Cis-tetradec-7-enoyl-[acyl-carrier protein] (n-C14:1) + Phosphate => Tetradecanoyl-phosphate (n-C14:1) + Acyl carrier protein | cytoplasm | - | G_KOQ54579__46__1 and G_KOQ54575__46__1 | -
Acylphosphatase (C14:1) | Tetradecanoyl-phosphate (n-C14:1) + H2O => 2 H+ + Phosphate + Tetradecenoate (n-C14:1) | cytoplasm | - | G_KOQ56812__46__1 | -
Acyl-(acyl carrier protein):phosphate acyltransferase (C16:1) | H+ + Cis-hexadec-9-enoyl-[acyl-carrier protein] (n-C16:1) + Phosphate => Hexadecanoyl-phosphate (n-C16:1) + Acyl carrier protein | cytoplasm | - | G_KOQ54575__46__1 | -
Acylphosphatase (C16:1) | Hexadecanoyl-phosphate (n-C16:1) + H2O => 2 H+ + Hexadecenoate (n-C16:1) + Phosphate | cytoplasm | - | G_KOQ56812__46__1 | -
Acyl-(acyl carrier protein):phosphate acyltransferase (C18:0) | H+ + Phosphate + Octadecanoyl-ACP (n-C18:0ACP) => Octadecanoyl-phosphate (n-C18:0) + Acyl carrier protein | cytoplasm | - | G_KOQ54575__46__1 | -
Acylphosphatase (C18:0) | H2O + Octadecanoyl-phosphate (n-C18:0) => 2 H+ + Octadecanoate (n-C18:0) + Phosphate | cytoplasm | - | G_KOQ56812__46__1 | -
Acyl-(acyl carrier protein):phosphate acyltransferase (C12:0) | H+ + Phosphate + Dodecanoyl-ACP (n-C12:0ACP) => Dodecanoly-phosphate (n-C12:0) + Acyl carrier protein | cytoplasm | - | G_KOQ54575__46__1 and G_KOQ54579__46__1 | -
Acylphosphatase (C12:0) | Dodecanoly-phosphate (n-C12:0) + H2O => 2 H+ + Phosphate + Dodecanoate (n-C12:0) | cytoplasm | - | G_KOQ56812__46__1 | -
Acyl-(acyl carrier protein):phosphate acyltransferase (C16:0) | H+ + Phosphate + Palmitoyl-ACP (n-C16:0ACP) => Hexadecanoyl-phosphate (n-C16:0) + Acyl carrier protein | cytoplasm | - | G_KOQ54579__46__1 and G_KOQ54575__46__1 | -
Acylphosphatase (C16:0) | Hexadecanoyl-phosphate (n-C16:0) + H2O => 2 H+ + Phosphate + Hexadecanoate (n-C16:0) | cytoplasm | - | G_KOQ56812__46__1 | -
Acyl-(acyl carrier protein):phosphate acyltransferase (C18:1) | H+ + Phosphate + Cis-octadec-11-enoyl-[acyl-carrier protein] (n-C18:1) => Octadecanoyl-phosphate (n-C18:1) + Acyl carrier protein | cytoplasm | - | G_KOQ54579__46__1 and G_KOQ54575__46__1 | -
Acylphosphatase (C18:1) | H2O + Octadecanoyl-phosphate (n-C18:1) => 2 H+ + Octadecenoate (n-C18:1) + Phosphate | cytoplasm | - | G_KOQ56812__46__1 | -
2-acyl-glycerophospho-glycerol acyltransferase (n-C18:1) | Octadecenoate (n-C18:1) + ATP + 2-Acyl-sn-glycero-3-phosphoglycerol (n-C18:1) => Diphosphate + Phosphatidylglycerol (dioctadec-11-enoyl, n-C18:1) + AMP | cytoplasm | - | G_KOQ55199__46__1 | -
2-acyl-glycerophospho-ethanolamine acyltransferase (n-C18:1) | Octadecenoate (n-C18:1) + ATP + 2-Acyl-sn-glycero-3-phosphoethanolamine (n-C18:1) => Phosphatidylethanolamine (dioctadec-11-enoyl, n-C18:1) + Diphosphate + AMP | cytoplasm | - | G_KOQ56437__46__1 or G_KOQ58841__46__1 or G_KOQ55052__46__1 or G_KOQ60836__46__1 or G_KOQ55516__46__1 or G_KOQ55199__46__1 | -
Phospholipase A1 (phosphatidate, n-C18:0) (periplasm) | H2O + 1,2-dioctadecanoyl-sn-glycerol 3-phosphate => Octadecanoate (n-C18:0) + 2-octadecanoyl-sn-glycerol 3-phosphate | periplasm | 3.1.1.32 | G_KOQ56181__46__1 | -
Phospholipase A1 (phosphatidate, n-C16:0) (periplasm) | H2O + 1,2-dihexadecanoyl-sn-glycerol 3-phosphate => Hexadecanoate (n-C16:0) + 2-hexadecanoyl-sn-glycerol 3-phosphate | periplasm | 3.1.1.32 | G_KOQ56181__46__1 | -
Phospholipase A1 (phosphatidate, n-C14:1) (periplasm) | H2O + 1,2-ditetradec-7-enoyl-sn-glycerol 3-phosphate => 2-tetradec-7-enoyl-sn-glycerol 3-phosphate + Tetradecenoate (n-C14:1) | periplasm | 3.1.1.32 | G_KOQ56181__46__1 | -
Phospholipase A1 (phosphatidate, n-C14:0) (periplasm) | H2O + 1,2-ditetradecanoyl-sn-glycerol 3-phosphate => 2-tetradecanoyl-sn-glycerol 3-phosphate + Tetradecanoate (n-C14:0) | periplasm | 3.1.1.32 | G_KOQ56181__46__1 | -
Phospholipase A1 (phosphatidate, n-C12:0) (periplasm) | H2O + 1,2-didodecanoyl-sn-glycerol 3-phosphate => Dodecanoate (n-C12:0) + 2-dodecanoyl-sn-glycerol 3-phosphate | periplasm | 3.1.1.32 | G_KOQ56181__46__1 | -
Lysophospholipase L1 (2-acylglycerophosphotidate, n-C18:1) (periplasm) | H2O + 1-octadec-11-enoyl-sn-glycerol 3-phosphate => Octadecenoate (n-C18:1) + H+ + Glycerol 3-phosphate | periplasm | - | G_KOQ55712__46__1 | -
Phospholipase A2 (phosphatidylethanolamine, n-C12:0) (periplasm) | H2O + Phosphatidylethanolamine (didodecanoyl, n-C12:0) => H+ + 1-Acyl-sn-glycero-3-phosphoethanolamine (n-C12:0) + Dodecanoate (n-C12:0) | periplasm | - | G_KOQ56181__46__1 | -
Lysophospholipase L1 (2-acylglycerophosphoethanolamine, n-C12:0) (periplasm) | H2O + 1-Acyl-sn-glycero-3-phosphoethanolamine (n-C12:0) => H+ + Sn-Glycero-3-phosphoethanolamine + Dodecanoate (n-C12:0) | periplasm | - | G_KOQ55712__46__1 | -
Glycerophosphodiester phosphodiesterase (Glycerophosphoethanolamine) | H2O + Sn-Glycero-3-phosphoethanolamine => H+ + Glycerol 3-phosphate + Ethanolamine | periplasm | 3.1.4.46, 3.1.4.2 | G_KOQ55715__46__1 | -
Lysophospholipase L1 (2-acylglycerophosphoglycerol, n-C14:0) (periplasm) | H2O + 1-Acyl-sn-glycero-3-phosphoglycerol (n-C14:0) => H+ + Tetradecanoate (n-C14:0) + Glycerophosphoglycerol | periplasm | - | G_KOQ55712__46__1 | -
Lysophospholipase L1 (2-acylglycerophosphoethanolamine, n-C16:1) (periplasm) | H2O + 1-Acyl-sn-glycero-3-phosphoethanolamine (n-C16:1) => H+ + Sn-Glycero-3-phosphoethanolamine + Hexadecenoate (n-C16:1) | periplasm | - | G_KOQ55712__46__1 | -
Lysophospholipase L1 (2-acylglycerophosphoethanolamine, n-C14:0) (periplasm) | H2O + 1-Acyl-sn-glycero-3-phosphoethanolamine (n-C14:0) => H+ + Sn-Glycero-3-phosphoethanolamine + Tetradecanoate (n-C14:0) | periplasm | - | G_KOQ55712__46__1 | -
Lysophospholipase L1 (2-acylglycerophosphoglycerol, n-C12:0) (periplasm) | H2O + 1-Acyl-sn-glycero-3-phosphoglycerol (n-C12:0) => H+ + Glycerophosphoglycerol + Dodecanoate (n-C12:0) | periplasm | - | G_KOQ55712__46__1 | -
Lysophospholipase L1 (2-acylglycerophosphoglycerol, n-C16:1) (periplasm) | H2O + 1-Acyl-sn-glycero-3-phosphoglycerol (n-C16:1) => H+ + Glycerophosphoglycerol + Hexadecenoate (n-C16:1) | periplasm | - | G_KOQ55712__46__1 | -
Lysophospholipase L1 (2-acylglycerophosphoglycerol, n-C16:0) (periplasm) | H2O + 1-Acyl-sn-glycero-3-phosphoglycerol (n-C16:0) => Hexadecanoate (n-C16:0) + H+ + Glycerophosphoglycerol | periplasm | - | G_KOQ55712__46__1 | -
Lysophospholipase L1 (2-acylglycerophosphoethanolamine, n-C18:1) (periplasm) | H2O + 1-Acyl-sn-glycero-3-phosphoethanolamine (n-C18:1) => Octadecenoate (n-C18:1) + H+ + Sn-Glycero-3-phosphoethanolamine | periplasm | - | G_KOQ55712__46__1 | -
Lysophospholipase L1 (2-acylglycerophosphoethanolamine, n-C18:0) (periplasm) | H2O + 1-Acyl-sn-glycero-3-phosphoethanolamine (n-C18:0) => H+ + Sn-Glycero-3-phosphoethanolamine + Octadecanoate (n-C18:0) | periplasm | - | G_KOQ55712__46__1 | -
Lysophospholipase L1 (2-acylglycerophosphoethanolamine, n-C16:0) (periplasm) | H2O + 1-Acyl-sn-glycero-3-phosphoethanolamine (n-C16:0) => Hexadecanoate (n-C16:0) + H+ + Sn-Glycero-3-phosphoethanolamine | periplasm | - | G_KOQ55712__46__1 | -
Lysophospholipase L1 (2-acylglycerophosphoethanolamine, n-C14:1) (periplasm) | H2O + 1-Acyl-sn-glycero-3-phosphoethanolamine (n-C14:1) => H+ + Sn-Glycero-3-phosphoethanolamine + Tetradecenoate (n-C14:1) | periplasm | - | G_KOQ55712__46__1 | -
Lysophospholipase L1 (2-acylglycerophosphoglycerol, n-C18:1) (periplasm) | H2O + 1-Acyl-sn-glycero-3-phosphoglycerol (n-C18:1) => Octadecenoate (n-C18:1) + H+ + Glycerophosphoglycerol | periplasm | - | G_KOQ55712__46__1 | -
Lysophospholipase L1 (2-acylglycerophosphoglycerol, n-C18:0) (periplasm) | H2O + 1-Acyl-sn-glycero-3-phosphoglycerol (n-C18:0) => H+ + Octadecanoate (n-C18:0) + Glycerophosphoglycerol | periplasm | - | G_KOQ55712__46__1 | -
Phospholipase A1 (phosphatidylethanolamine, n-C18:0) (periplasm) | H2O + Phosphatidylethanolamine (dioctadecanoyl, n-C18:0) => H+ + Octadecanoate (n-C18:0) + 2-Acyl-sn-glycero-3-phosphoethanolamine (n-C18:0) | periplasm | 3.1.1.32 | G_KOQ56181__46__1 | -
Phospholipase A1 (phosphatidylethanolamine, n-C16:0) (periplasm) | H2O + Phosphatidylethanolamine (dihexadecanoyl, n-C16:0) => Hexadecanoate (n-C16:0) + H+ + 2-Acyl-sn-glycero-3-phosphoethanolamine (n-C16:0) | periplasm | 3.1.1.32 | G_KOQ56181__46__1 | -
Phospholipase A1 (phosphatidylethanolamine, n-C14:0) (periplasm) | Phosphatidylethanolamine (ditetradecanoyl, n-C14:0) + H2O => 2-Acyl-sn-glycero-3-phosphoethanolamine (n-C14:0) + H+ + Tetradecanoate (n-C14:0) | periplasm | - | G_KOQ56181__46__1 | -

Genes: G_KOQ55715__46__1, G_KOQ57821__46__1, G_KOQ56437__46__1, G_KOQ58841__46__1, G_KOQ55052__46__1, G_KOQ60836__46__1, G_KOQ55516__46__1, G_KOQ55199__46__1, G_KOQ59194__46__1, G_KOQ55440__46__1, G_KOQ61303__46__1, G_KOQ54545__46__1, G_KOQ58406__46__1, G_KOQ57133__46__1, G_KOQ56567__46__1, G_KOQ59520__46__1, G_KOQ54579__46__1, G_KOQ59132__46__1, G_KOQ55181__46__1, G_KOQ56668__46__1, G_KOQ61256__46__1, G_KOQ60722__46__1, G_KOQ60544__46__1, G_KOQ56046__46__1, G_KOQ54575__46__1, G_KOQ59134__46__1, G_KOQ59524__46__1, G_KOQ56812__46__1, G_KOQ53619__46__1, G_KOQ56181__46__1, G_KOQ55712__46__1

Subsystem: Glycerophospholipid metabolism